CDP-diacylglycerol biosynthesis II in Clostridium sp.
Subsystem of Generated by homology with MetaCyc database (JunGeng/Microbiota-D3), a genome-scale metabolic model of Clostridium sp.. It holds 3 reactions and 3 genes.

- glycerone phosphate + NADH-P-OR-NOP + H+ => sn-glycerol 3-phosphate + NAD(P)+ in the system. glycerol-3-phosphate dehydrogenase (EC 1.1.1.94), encoded by WP_008400923.1. Rhea 11094; KEGG R00844, R05680.
- Acyl-[acyl-carrier protein] + ACYL-SN-GLYCEROL-3P => Acyl carrier protein + 1-acyl-2-hexadecenoyl-sn-glycero-3-phosphate in the system. 1-acylglycerol-3-phosphate acyltransferase;lysophosphatidate acyltransferase;acyl-[acp]:1-acyl-sn-glycerol-3-phosphate 2-O-acyltransferase;1-acyl-sn-gylcerol-3-phosphate acyl transferase (EC 2.3.1.51), encoded by WP_008402405.1. Rhea 42297; KEGG R09381.
- CTP + 1-acyl-2-hexadecenoyl-sn-glycero-3-phosphate + H+ => CDP-DAG + diphosphate in the system. phosphatidate cytidylyltransferase;CTP:phosphatidate cytidyltransferase;CDP-diacylglycerol synthase (EC 2.7.7.41), encoded by WP_008401601.1. Rhea 16230; KEGG R01799.